Pathway: Glutathione metabolism - Idiomarina loihiensis L2TR
KEGG pathway ilo00480
Organism: Idiomarina loihiensis L2TR (Prokaryotes > Bacteria > other Gammaproteobacteria > Idiomarina)
Projected from a reference pathway through KEGG orthologs, so not all of it need apply to this organism.
Class: Metabolism > Metabolism of other amino acids

Glutathione biosynthesis, glutamate => glutathione (module M00118, complete in this genome)
Step 1: L-Glutamate => gamma-L-Glutamyl-L-cysteine. ATP + L-Glutamate + L-Cysteine <=> ADP + Orthophosphate + gamma-L-Glutamyl-L-cysteine (R00894, EC 6.3.2.2). Catalysed by glutamate---cysteine ligase: gshA (IL1731).
Step 2: gamma-L-Glutamyl-L-cysteine => Glutathione. ATP + gamma-L-Glutamyl-L-cysteine + Glycine <=> ADP + Orthophosphate + Glutathione (R00497, EC 6.3.2.3). Catalysed by glutathione synthase: gshB (IL2217).

Further reactions
5-Oxoproline => L-Glutamate. ATP + 5-Oxoproline + 2 H2O <=> ADP + Orthophosphate + L-Glutamate (R00251, EC 3.5.2.9). Catalysed by 5-oxoprolinase (ATP-hydrolysing) subunit A: IL1481.
NADPH + Glutathione disulfide => NADP+ + Glutathione. 2 Glutathione + NADP+ <=> Glutathione disulfide + NADPH + H+ (R00115, EC 1.8.1.7). Catalysed by glutathione reductase (NADPH): gor (IL2329).
Glutathione => Cys-Gly + L-Glutamate. Glutathione + H2O <=> Cys-Gly + L-Glutamate (R00494, EC 3.4.19.13). Catalysed by gamma-glutamyltranspeptidase / glutathione hydrolase: ggt_1 (IL0716), ggt_2 (IL0739).
Cys-Gly => Glycine + L-Cysteine. Cys-Gly + H2O <=> L-Cysteine + Glycine (R00899, EC 3.4.11.1, 3.4.11.2, 3.4.11.23). Catalysed by leucyl aminopeptidase: pepA (IL1948), IL1034; aminopeptidase N: pepN_1 (IL1277); PepB aminopeptidase: pepB (IL2248).
Glutathione + L-Amino acid => (5-L-Glutamyl)-L-amino acid + Cys-Gly. Glutathione + L-Amino acid <=> Cys-Gly + (5-L-Glutamyl)-L-amino acid (R01262, EC 2.3.2.2). Catalysed by gamma-glutamyltranspeptidase / glutathione hydrolase: ggt_1, ggt_2.
RX + Glutathione => R-S-Glutathione. RX + Glutathione <=> Halide + R-S-Glutathione (R03522, EC 2.5.1.18). Catalysed by glutathione S-transferase: gst (IL0046), IL2586.
R-S-Glutathione => R-S-Cysteinylglycine + L-Glutamate. R-S-Glutathione + H2O <=> R-S-Cysteinylglycine + L-Glutamate (R03916, EC 2.3.2.2). Catalysed by gamma-glutamyltranspeptidase / glutathione hydrolase: ggt_1, ggt_2.
R-S-Cysteinylglycine => S-Substituted L-cysteine + Glycine. R-S-Cysteinylglycine + H2O <=> S-Substituted L-cysteine + Glycine (R04951, EC 3.4.11.1, 3.4.11.2, 3.4.11.23). Catalysed by leucyl aminopeptidase: pepA, IL1034; aminopeptidase N: pepN_1; PepB aminopeptidase: pepB.
Glutathione <=> Cys-Gly + 5-Oxoproline (R11861, EC 4.3.2.7). Catalysed by glutathione-specific gamma-glutamylcyclotransferase: chaC (IL2170).
Glutathione => Glutathione disulfide. 2 Glutathione + ROOH <=> Glutathione disulfide + H2O + ROH (R12578, EC 1.11.1.27). Catalysed by glutaredoxin/glutathione-dependent peroxiredoxin: IL2478.
NADP+ => NADPH. Isocitrate + NADP+ <=> 2-Oxoglutarate + CO2 + NADPH + H+ (R00267, EC 1.1.1.42). Catalysed by isocitrate dehydrogenase: IL1433.

Modules complete in this genome
Glutathione biosynthesis, glutamate => glutathione (M00118)
